Transport, extracellular in Homo sapiens (part 6 of 11)
Subsystem of Th17_SpecificModel_matlab (HelikarLab/COMO), a genome-scale metabolic model of Homo sapiens. It holds 1483 reactions and 127 genes.

717. Transport of O-Methylhippurate, Extracellular (CE2934t)
   O-Methylhippurate [cytoplasm] ⇌ O-Methylhippurate [extracellular]

718. Transport of Cis, Cis-11, 14-Eicosadienoyl Coenzyme A, Active Transport (CE4843t)
   ATP [cytoplasm] + Cis,Cis-11,14-Eicosadienoic Acid [cytoplasm] + H2O [cytoplasm] → ADP [cytoplasm] + Cis,Cis-11,14-Eicosadienoic Acid [extracellular] + H+ [cytoplasm] + Orthophosphate [cytoplasm]
   Note: energy required for efflux of long chain fatty acids. We surmised that E. coli already possesses the ability to secrete FFA via native drug efflux pumps or other transport machinery and sought to identify the genes responsible in this study such that they could be overexpressed to allow improved production of FFA.

719. Transport of Cis, Cis-11, 14-Eicosadienoyl Coenzyme A, Diffusion (CE4843td)
   Cis,Cis-11,14-Eicosadienoic Acid [cytoplasm] ⇌ Cis,Cis-11,14-Eicosadienoic Acid [extracellular]
   Note: no evidence for such reaction,diffusion is assumed.

720. Transport (ATP-Dependent) into Extracellular Space (CE4877te)
   15-Deoxy-Prostaglandin J2 [cytoplasm] + ATP [cytoplasm] + H2O [cytoplasm] → 15-Deoxy-Prostaglandin J2 [extracellular] + ADP [cytoplasm] + H+ [cytoplasm] + Orthophosphate [cytoplasm]
   Genes: ABCC4 or ABCC1

721. Transport of 5-S-Glutathionyl-Dopamine (CE5025t), EC 3.6.3.44
   5-S-Glutathionyl-Dopamine [cytoplasm] + ATP [cytoplasm] + H2O [cytoplasm] → 5-S-Glutathionyl-Dopamine [extracellular] + ADP [cytoplasm] + H+ [cytoplasm] + Orthophosphate [cytoplasm]
   Genes: RALBP1 or ABCC1
   Note: Comound was found in CSF, so it needs to be secreted. Gsh conjugate is transported out the cells and hydrolyzed by ggt and dipeptidases to the corresponding cys-dopamine. RLIP76 (10928) can  catalyze transport of glutathione conjugates. RLIP76 is a multifunctional protein important for utilizing the energy currency adenosine triphosphate to transport various chemical materials outside

722. Transport of 5-S-Glutathionyl-L-Dopa (CE5026t), EC 3.6.3.44
   5-S-Glutathionyl-L-Dopa [cytoplasm] + ATP [cytoplasm] + H2O [cytoplasm] → 5-S-Glutathionyl-L-Dopa [extracellular] + ADP [cytoplasm] + H+ [cytoplasm] + Orthophosphate [cytoplasm]
   Genes: RALBP1 or ABCC1
   Note: Compound was found in CSF, so it needs to be secreted. RLIP76 (10928) and MRP1 (4363) are known by being capable to transport glutathione conjugates.

723. Transport of 21-Hydroxyallopregnanolone, Extracellular (CE5072te)
   21-Hydroxyallopregnanolone [cytoplasm] + ATP [cytoplasm] + H2O [cytoplasm] → 21-Hydroxyallopregnanolone [extracellular] + ADP [cytoplasm] + H+ [cytoplasm] + Orthophosphate [cytoplasm]
   Genes: ABCB1
   Note: Our studies indicate that several sex-steroid hormones are substrates for P-gp-mediated transport and are also able to induce P-gp expression at both the protein and mRNA level in vitro. Stimulation of P-gp ATPase catalytic activity by steroid hormones was also observed, suggesting physical interactions and identifying a need for further investigations to understand the in vivo effects of endogenous and synthetic steroid hormones on the expression and function of P-gp.

724. Transport of 6, 7-Dihydroxy-1, 2, 3, 4-Tetrahydroisoquinoline (CE5629t)
   1,2-Dehydrosalsolinol [cytoplasm] ⇌ 1,2-Dehydrosalsolinol [extracellular]
   Note: It is found in urine so it should be transported

725. Peroxynitrite Diffusion, Cytosol (CE5643te)
   Peroxynitrite [cytoplasm] ⇌ Peroxynitrite [extracellular]
   Note: Small molecule allows diffusion

726. Transport of Androsterone Sulfate (CE6031t)
   Androsterone Sulfate [cytoplasm] ⇌ Androsterone Sulfate [extracellular]

727. Transport of 5, 12, 20-Trihete, Active Transport (CE6247t)
   5,12,20-Trihete [cytoplasm] + ATP [cytoplasm] + H2O [cytoplasm] → 5,12,20-Trihete [extracellular] + ADP [cytoplasm] + H+ [cytoplasm] + Orthophosphate [cytoplasm]
   Note: The transport of leukotriene C4 (LTC4) in membrane vesicles prepared from KCP-4 cells was facilitated by an ATP-dependent pump that appeared very similar to the GS-X pump. Transport mechanism similar to LTC4 is assumed.

728. Transport of 15(R)-HEPE, Extracellular Space, Active Transport (CE7081tm), EC 3.1.2.2
   15R-Hydroxy-5Z,8Z,11Z,13E,17Z-Eicosapentaenoic Acid [cytoplasm] + ATP [cytoplasm] + H2O [cytoplasm] → 15R-Hydroxy-5Z,8Z,11Z,13E,17Z-Eicosapentaenoic Acid [extracellular] + ADP [cytoplasm] + H+ [cytoplasm] + Orthophosphate [cytoplasm]
   Note: Energy required for efflux of long chain fatty acids. We surmised that E. coli already possesses the ability to secrete FFA via native drug efflux pumps or other transport machinery and sought to identify the genes responsible in this study such that they could be overexpressed to allow improved production of FFA.

729. Transport of Leukotriene B5, Active Transport (CE7083t)
   Leukotriene B5 [cytoplasm] + ATP [cytoplasm] + H2O [cytoplasm] → Leukotriene B5 [extracellular] + ADP [cytoplasm] + H+ [cytoplasm] + Orthophosphate [cytoplasm]
   Note: The transport of leukotriene C4 (LTC4) in membrane vesicles prepared from KCP-4 cells was facilitated by an ATP-dependent pump that appeared very similar to the GS-X pump. Transport mechanism similar to LTC4 is assumed.

730. Transport (ATP-Dependent) into Extracellular Space (CE7085te)
   (+-)-5-Hydroxy-6E,8Z,11Z,14Z,17Z-Eicosapentaenoic Acid [cytoplasm] + ATP [cytoplasm] + H2O [cytoplasm] → (+-)-5-Hydroxy-6E,8Z,11Z,14Z,17Z-Eicosapentaenoic Acid [extracellular] + ADP [cytoplasm] + H+ [cytoplasm] + Orthophosphate [cytoplasm]
   Genes: ABCC4 or ABCC1

731. Transport (ATP-Dependent) into Extracellular Space (CE7090te), EC 3.6.3.44
   18R-Hydroxy-5Z,8Z,11Z,14Z,16E-Eicosapentaenoic Acid [cytoplasm] + ATP [cytoplasm] + H2O [cytoplasm] → 18R-Hydroxy-5Z,8Z,11Z,14Z,16E-Eicosapentaenoic Acid [extracellular] + ADP [cytoplasm] + H+ [cytoplasm] + Orthophosphate [cytoplasm]
   Genes: ABCC4 or ABCC1

732. Transport (ATP-Dependent) into Extracellular Space (CE7096te), EC 3.6.3.44
   5,15-Dihydroxyeicosatetraenoic Acid [cytoplasm] + ATP [cytoplasm] + H2O [cytoplasm] → 5,15-Dihydroxyeicosatetraenoic Acid [extracellular] + ADP [cytoplasm] + H+ [cytoplasm] + Orthophosphate [cytoplasm]
   Genes: ABCC4 or ABCC1

733. CGMP transport (ATP-dependent) (CGMPt)
   3,5-Cyclic Guanosine Monophosphate [cytoplasm] + ATP [cytoplasm] + H2O [cytoplasm] → 3,5-Cyclic Guanosine Monophosphate [extracellular] + ADP [cytoplasm] + H+ [cytoplasm] + Orthophosphate [cytoplasm]
   Genes: ABCC4 or ABCC5 or ABCC11

734. Hydrolysis of cholesterol ester by cholesterol esterase (CHOLESTle), EC 3.1.1.13
   H2O + Cholesterol Ester → R Total + Cholesterol + H+  (extracellular)
   Genes: LIPA

735. RTOTAL transport (RTOTALt)
   R Total [extracellular] ⇌ R Total [cytoplasm]

736. r1050
   Cholesterol [extracellular] ⇌ Cholesterol [cytoplasm]

737. Cholesterol efflux (ATP depedent) (CHSTEROLt)
   ATP [cytoplasm] + Cholesterol [cytoplasm] + H2O [cytoplasm] → ADP [cytoplasm] + Cholesterol [extracellular] + H+ [cytoplasm] + Orthophosphate [cytoplasm]
   Genes: ABCA1 or ((ABCG5) and (ABCG8))

738. Transport of Choline Phosphate (CHOLPtr)
   Choline Phosphate [extracellular] ⇌ Choline Phosphate [cytoplasm]

739. Transport of Cholesterol Sulfate, Extracellular Space, within Lipoproteins (CHSTEROLSte)
   Cholesterol Sulfate [cytoplasm] → Cholesterol Sulfate [extracellular]
   Note: Lipids, retinyl palmitate, squalene and non-cholesterol sterols were measured at baseline and after 3, 4, 6, 9, 12 and 24 h postprandially in plasma, chylomicron, VLDL and VLDL bottom and, in six randomly chosen subjects, also in IDL, LDL and HDL. In the fasting samples, squalene was mainly transported in LDL and HDL, whereas in squalene-supplemented postprandium most of squalene was carried in the triglyceride-rich lipoproteins. Postprandial squalene and retinyl palmitate curves closely resembled each other. After the squalene-enriched dietary fat load, squalene was significantly increased co

740. CO2 transporter via diffusion (CO2t)
   CO2 [extracellular] ⇌ CO2 [cytoplasm]
   Note: tv renamed from CO2TPr to CO2t NCD

741. Transport of Cocaine (COKEte)
   Cocaine [extracellular] ⇌ Cocaine [cytoplasm]
   Note: no evidence found for specific transporter

742. Transport of q10 (Coqe)
   Ubiquinone-10 [extracellular] ⇌ Ubiquinone-10 [cytoplasm]

743. Core4 (Mucin O-Glycan) Export (CORE4t)
   Core 4 [Golgi] → Core 4 [extracellular]
   Note: Systematic prediction of health-relevant human-microbial co-metabolism through a computational framework

744. Core5 (Mucin O-Glycan) Export (CORE5t)
   Core 5 [Golgi] → Core 5 [extracellular]
   Note: Systematic prediction of health-relevant human-microbial co-metabolism through a computational framework

745. HMR 9660 (HMR_9660)
   Core 5 [cytoplasm] ⇌ Core 5 [extracellular]

746. Core7 (Mucin O-Glycan) Export (CORE7t)
   Core 7 [Golgi] → Core 7 [extracellular]
   Note: Systematic prediction of health-relevant human-microbial co-metabolism through a computational framework

747. HMR 9661 (HMR_9661)
   Core 7 [cytoplasm] ⇌ Core 7 [extracellular]

748. Core8 (Mucin O-Glycan) Export (CORE8t)
   Core 8 [Golgi] → Core 8 [extracellular]
   Note: Systematic prediction of health-relevant human-microbial co-metabolism through a computational framework

749. HMR 9662 (HMR_9662)
   Core 8 [cytoplasm] ⇌ Core 8 [extracellular]

750. Extracellular Transport of Cortisone (CORTSNt)
   Cortisone [cytoplasm] ⇌ Cortisone [extracellular]

751. CO transporter via diffusion (COt)
   Carbon Monoxide [cytoplasm] ⇌ Carbon Monoxide [extracellular]

752. Xenobiotic transport (COUMARINte)
   Coumarin [extracellular] ⇌ Coumarin [cytoplasm]
   Note: unknown mechanism, related cyp P450 metabolism reactions NJ

753. Crmp hs transport (CRMPte)
   Ceramide 1-Phosphate [cytoplasm] ⇌ Ceramide 1-Phosphate [extracellular]
   Evidence: PMID 15585321
   Note: unknown mechanism for transport, may be vesicular/caveolar/other ... intracellular transport and extracellular export mechanisms must exist - see for example: PMID: 15585321 NJ

754. Transport of Creatinine (CRTNtr)
   Creatinine [extracellular] ⇌ Creatinine [cytoplasm]

755. Cortisol transport (CRTSLt)
   Cortisol [extracellular] ⇌ Cortisol [cytoplasm]

756. Corticosterone transport (CRTSTRNt)
   Corticosterone [extracellular] ⇌ Corticosterone [cytoplasm]

757. Chondroitin sulfate A transport, golgi to extracellular (CSPG_At)
   Chondroitin Sulfate A (GalNac4S-Glca) Proteoglycan [Golgi] → Chondroitin Sulfate A (GalNac4S-Glca) Proteoglycan [extracellular]

758. Chondroitin sulfate B transport, golgi to extracellular (CSPG_Bt)
   Chondroitin Sulfate B / Dermatan Sulfate (Idoa2S-GalNac4S) Proteoglycan [Golgi] → Chondroitin Sulfate B / Dermatan Sulfate (Idoa2S-GalNac4S) Proteoglycan [extracellular]

759. Chondroitin sulfate C transport, golgi to extracellular (CSPG_Ct)
   Chondroitin Sulfate C (GalNac6S-Glca) Proteoglycan [Golgi] → Chondroitin Sulfate C (GalNac6S-Glca) Proteoglycan [extracellular]

760. Chondroitin sulfate D transport, golgi to extracellular (CSPG_Dt)
   Chondroitin Sulfate D (GlcNac6S-Glca2S) Proteoglycan [Golgi] → Chondroitin Sulfate D (GlcNac6S-Glca2S) Proteoglycan [extracellular]

761. Chondroitin sulfate E transport, golgi to extracellular (CSPG_Et)
   Chondroitin Sulfate E (GalNac4,6Dis-Glca) Proteoglycan [Golgi] → Chondroitin Sulfate E (GalNac4,6Dis-Glca) Proteoglycan [extracellular]

762. Cyanide transport via diffusion (extracellular to cytosol) (CYANt)
   Hydrogen Cyanide [extracellular] ⇌ Hydrogen Cyanide [cytoplasm]
   Note: assumed to be readily diffusible  MM

763. Transport of Cystine (CYST_Ltr)
   L-Cystathionine [extracellular] ⇌ L-Cystathionine [cytoplasm]

764. D-3-amino-isobutyrate transport (D_3AIBt)
   D-3-Amino-Isobutanoate [cytoplasm] → D-3-Amino-Isobutanoate [extracellular]

765. D lactate transport via proton symport (D_LACt2)
   H+ [extracellular] + (R)-Lactate [extracellular] ⇌ H+ [cytoplasm] + (R)-Lactate [cytoplasm]
   Genes: SLC16A7 or SLC16A8 or SLC16A1 or SLC16A3

766. Diacylglycerol Transport (DAGt)
   Diglyceride [extracellular] ⇌ Diglyceride [cytoplasm]

767. Glucuronidated Compound Transport (DCA-24g) (DCA24Gtr)
   Deoxycholic acid-24glucuronide, CDA-24G [cytoplasm] ⇌ Deoxycholic acid-24glucuronide, CDA-24G [endoplasmic_reticulum]
   Note: Based on BILDGLCURtr on VMH, which transports similar compound. AH

768. Glucuronidated Compound Transport (DCA-3G) (DCA3Gtr)
   Deoxycholic acid-3glucuronide, CDA-3G [cytoplasm] ⇌ Deoxycholic acid-3glucuronide, CDA-3G [endoplasmic_reticulum]
   Note: Based on BILDGLCURtr on VMH, which transports similar compound. AH

769. Transport of dCMP (DCMPtr)
   Deoxycytidylic Acid [extracellular] ⇌ Deoxycytidylic Acid [cytoplasm]

770. DDCAFATP
   ATP [cytoplasm] + Dodecanoic Acid [cytoplasm] + H2O [cytoplasm] → ADP [cytoplasm] + Dodecanoic Acid [extracellular] + H+ [cytoplasm] + Orthophosphate [cytoplasm]
   Note: energy required for efflux of long chain fatty acids. We surmised that E. coli already possesses the ability to secrete FFA via native drug efflux pumps or other transport machinery and sought to identify the genes responsible in this study such that they could be overexpressed to allow improved production of FFA.

771. DDCAte
   Dodecanoic Acid [cytoplasm] ⇌ Dodecanoic Acid [extracellular]
   Genes: SLC27A2

772. Bile acid intracellular transport (DGCHOLte)
   Glycochenodeoxycholate [extracellular] ⇌ Glycochenodeoxycholate [cytoplasm]
   Note: unknown mechanism, however bile acids need to be secreted out of the cell NJ

773. Dehydroascorbate transport (uniport) (DHAAt1r)
   Dehydroascorbide [extracellular] ⇌ Dehydroascorbide [cytoplasm]
   Genes: SLC2A3 or SLC2A1 or SLC2A4

774. Transport of Dihydroxyacetone Phosphate (DHAPtr)
   Dihydroxyacetone Phosphate [extracellular] ⇌ Dihydroxyacetone Phosphate [cytoplasm]

775. Transport of 6,7-Dihydrobiopterin (DHBPTt)
   6,7-Dihydrobiopterin [cytoplasm] ⇌ 6,7-Dihydrobiopterin [extracellular]
   Note: curation of Harvey. Addition of new rxns to Recon for enabling accurate whole-body physiology. Genes/proteins for the metabolic reactions occurance in the respective organ come from Human proteome data by Kim et al. Corresponding metabolites needed to be mentioned with transport reactions.

776. Dheas intracellular transport (DHEAStr)
   3Beta-Hydroxyandrost-5-En-17-One 3-Sulfate [endoplasmic_reticulum] ⇌ 3Beta-Hydroxyandrost-5-En-17-One 3-Sulfate [cytoplasm]
   Note: specific mechanism not known NJ

777. Transport of 3Beta-Hydroxyandrost-5-En-17-One (DHEAte)
   ATP [cytoplasm] + 3Beta-Hydroxyandrost-5-En-17-One [cytoplasm] + H2O [cytoplasm] → ADP [cytoplasm] + 3Beta-Hydroxyandrost-5-En-17-One [extracellular] + H+ [cytoplasm] + Orthophosphate [cytoplasm]
   Note: transport mechanism similar to dheas is assumed. These results suggest that although BCRP is expressed at the BBB it plays a minor role in active efflux transport of DHEAS and mitoxantrone out of brain and that one or more GF120918-sensitive efflux transporters distinct from BCRP or P-gp contributes to the brain efflux of DHEAS and mitoxantrone.

778. Extracellular Transport of Digalactosylceramidesulfate, Active Transport (DIGALSGALSIDEATPte), EC 3.6.3.44
   ATP [cytoplasm] + Digalactosylceramidesulfate [cytoplasm] + H2O [cytoplasm] → ADP [cytoplasm] + Digalactosylceramidesulfate [extracellular] + H+ [cytoplasm] + Orthophosphate [cytoplasm]
   Genes: ABCB1 or ABCC1
   Note: When situated in a membrane, sphingolipids first of all can diffuse as monomers in four directions. If we do not take into account the motions of the entire molecule that do not result in transport, like the rotation around their longitudinal axis and the wobble (279), sphingolipids can diffuse laterally in the two-dimensional plane of the membrane

779. DIGALSGALSIDESECt
   Digalactosylceramidesulfate [cytoplasm] → Digalactosylceramidesulfate [extracellular]
   Note: When situated in a membrane, sphingolipids first of all can diffuse as monomers in four directions. If we do not take into account the motions of the entire molecule that do not result in transport, like the rotation around their longitudinal axis and the wobble (279), sphingolipids can diffuse laterally in the two-dimensional plane of the membrane

780. Xenobiotic transport (DMANTIPYRINEte)
   Demethylated Antipyrine [extracellular] ⇌ Demethylated Antipyrine [cytoplasm]
   Note: unknown mechanism, related cyp P450 metabolism reactions NJ

781. Transport of Dimethylglycine (DMGLYtr)
   N,N-Dimethylglycine [extracellular] ⇌ N,N-Dimethylglycine [cytoplasm]

782. 2,6 dimethylheptanoyl carnitine transport (DMHPTCRNte)
   2,6 Dimethylheptanoyl Carnitine [cytoplasm] ⇌ 2,6 Dimethylheptanoyl Carnitine [extracellular]
   Evidence: PMID 9299016
   Note: unknown mechanism for transport -see PMID 9299016, identifies 2,6-dimethylheptanoyl carnitine in the urine! NJ

783. Transport of Dodecanedioic Acid by FATP (DODECANACt)
   ATP [cytoplasm] + Dodecanedioic Acid [cytoplasm] + H2O [cytoplasm] → ADP [cytoplasm] + Dodecanedioic Acid [extracellular] + H+ [cytoplasm] + Orthophosphate [cytoplasm]
   Note: ABC transport for long chain fatty acids

784. Transport of Dodecanedioic Acid by Diffusion (DODECANACtd)
   Dodecanedioic Acid [cytoplasm] ⇌ Dodecanedioic Acid [extracellular]

785. Dopamine 3-O-Glucuronide Transport (DOPA3GLCURt), EC 3.6.3.44
   ATP [cytoplasm] + Dopamine-3-O-Glucuronide [cytoplasm] + H2O [cytoplasm] → ADP [cytoplasm] + Dopamine-3-O-Glucuronide [extracellular] + H+ [cytoplasm] + Orthophosphate [cytoplasm]
   Genes: ABCC1
   Note: Dopamine glucuronides were found in the CSF. MRP1 can transport glucuronide conjugates

786. Dopamine 4-O-Glucuronide Transport (DOPA4GLCURt), EC 3.6.3.44
   ATP [cytoplasm] + Dopamine-4-O-Glucuronide [cytoplasm] + H2O [cytoplasm] → ADP [cytoplasm] + Dopamine-4-O-Glucuronide [extracellular] + H+ [cytoplasm] + Orthophosphate [cytoplasm]
   Genes: ABCC1
   Note: dopamine glucuronides were found in the CSF

787. Dopamine 4-0-Sulfate Transport (Diffusion) (DOPA4SFt)
   Dopamine 4-O-Sulphate [cytoplasm] → Dopamine 4-O-Sulphate [extracellular]
   Note: Dopamine sulphate conjugates were found in the human brain microdyalisis and CSF.

788. Dopamine 3-0-sulfate transport (diffusion) (DOPASFt)
   Dopamine 3-O-Sulfate [cytoplasm] → Dopamine 3-O-Sulfate [extracellular]
   Note: SAB excretion of dopamine sulfate

789. Deoxyribose transport via diffusion (DRIBt)
   2-Deoxy-D-Ribose [extracellular] ⇌ 2-Deoxy-D-Ribose [cytoplasm]

790. Transport of Desmosterol, Extracellular Space, within Lipoproteins (DSMSTEROLte)
   Desmosterol [cytoplasm] → Desmosterol [extracellular]
   Note: Lipids, retinyl palmitate, squalene and non-cholesterol sterols were measured at baseline and after 3, 4, 6, 9, 12 and 24 h postprandially in plasma, chylomicron, VLDL and VLDL bottom and, in six randomly chosen subjects, also in IDL, LDL and HDL. In the fasting samples, squalene was mainly transported in LDL and HDL, whereas in squalene-supplemented postprandium most of squalene was carried in the triglyceride-rich lipoproteins. Postprandial squalene and retinyl palmitate curves closely resembled each other. After the squalene-enriched dietary fat load, squalene was significantly increased co

791. Dst Antigen (Mucin O-Glycan) Export (DST_ANTIGENt)
   Disialyl-T Antigen [Golgi] → Disialyl-T Antigen [extracellular]
   Note: Systematic prediction of health-relevant human-microbial co-metabolism through a computational framework

792. HMR 7173 (HMR_7173)
   Disialyl-T Antigen [cytoplasm] ⇌ Disialyl-T Antigen [extracellular]

793. Transport of Phosphorylase-Limit Dextrin (DXTRNt)
   Phosphorylase-Limit Dextrin (Glycogenin-1,6{4[1,4-Glc], 4[1,4-Glc]}) [cytoplasm] ⇌ Phosphorylase-Limit Dextrin (Glycogenin-1,6{4[1,4-Glc], 4[1,4-Glc]}) [extracellular]
   Note: found in diet (FDB012148).

794. Xenobiotic transport (EAFLATOXINte)
   Aflatoxin B1 Exo-8,9-Epoxide [extracellular] ⇌ Aflatoxin B1 Exo-8,9-Epoxide [cytoplasm]
   Note: unknown mechanism, related cyp P450 metabolism reactions NJ

795. Transport of 16Alpha-Hydroxydehydroepiandrosterone, Extracellular (EANDRSTRNte)
   ATP [cytoplasm] + 16Alpha-Hydroxydehydroepiandrosterone [cytoplasm] + H2O [cytoplasm] → ADP [cytoplasm] + 16Alpha-Hydroxydehydroepiandrosterone [extracellular] + H+ [cytoplasm] + Orthophosphate [cytoplasm]
   Genes: ABCB1
   Note: Our studies indicate that several sex-steroid hormones are substrates for P-gp-mediated transport and are also able to induce P-gp expression at both the protein and mRNA level in vitro. Stimulation of P-gp ATPase catalytic activity by steroid hormones was also observed, suggesting physical interactions and identifying a need for further investigations to understand the in vivo effects of endogenous and synthetic steroid hormones on the expression and function of P-gp.

796. Xenobiotic transport (EBASTINEOHte)
   Hydroxylated Ebastine [extracellular] ⇌ Hydroxylated Ebastine [cytoplasm]
   Note: unknown mechanism, related cyp P450 metabolism reactions NJ

797. Xenobiotic transport (EBASTINEte)
   Ebastine [extracellular] ⇌ Ebastine [cytoplasm]
   Note: unknown mechanism, related cyp P450 metabolism reactions NJ

798. Transport of Succinic Semialdehyde, Extracellular Space (EGMEte)
   Ecgoninium Methyl Ester [cytoplasm] ⇌ Ecgoninium Methyl Ester [extracellular]
   Note: No evidence found for such reaction, so diffusion assumed.

799. Transport of Trans, Cis, Cis-2, 11, 14-Eicosatrienoic Acid (EIC21114TRte)
   ATP [cytoplasm] + Trans,Cis,Cis-2,11,14-Eicosatrienoic Acid [cytoplasm] + H2O [cytoplasm] → ADP [cytoplasm] + Trans,Cis,Cis-2,11,14-Eicosatrienoic Acid [extracellular] + H+ [cytoplasm] + Orthophosphate [cytoplasm]
   Note: ABC transport for very long chain fatty acids

800. Transport of Elaidic Carnitine by Diffusion (ELAIDCRNtd)
   Elaidic carnitine [cytoplasm] ⇌ Elaidic carnitine [extracellular]

801. Transport of Elaidic Carnitine, Sodium Symport (ELAIDCRNte)
   Elaidic carnitine [cytoplasm] + Sodium [cytoplasm] ⇌ Elaidic carnitine [extracellular] + Sodium [extracellular]
   Note: sodium symport of acylcarnitine

802. Transport of Estradiol (ESTRADIOLt)
   Estradiol [extracellular] ⇌ Estradiol [cytoplasm]

803. Transport of Estriol (ESTRIOLATP)
   ATP [cytoplasm] + Estriol [cytoplasm] + H2O [cytoplasm] → ADP [cytoplasm] + Estriol [extracellular] + H+ [cytoplasm] + Orthophosphate [cytoplasm]
   Note: bile constituent

804. HMR 9176 (HMR_9176)
   Estriol [cytoplasm] ⇌ Estriol [extracellular]

805. Glucuronidated compound transport (ESTRIOLGLCte), EC 2.7.7.14
   ATP [cytoplasm] + 16-Glucuronide-Estriol [cytoplasm] + H2O [cytoplasm] → ADP [cytoplasm] + 16-Glucuronide-Estriol [extracellular] + H+ [cytoplasm] + Orthophosphate [cytoplasm]
   Genes: ABCC1
   Note: for MDR transport mechanism NJ

806. Transport of Estrone, Extracellular (ESTRONEte)
   ATP [cytoplasm] + Estrone [cytoplasm] + H2O [cytoplasm] → ADP [cytoplasm] + Estrone [extracellular] + H+ [cytoplasm] + Orthophosphate [cytoplasm]
   Note: Our studies indicate that several sex-steroid hormones are substrates for P-gp-mediated transport and are also able to induce P-gp expression at both the protein and mRNA level in vitro. Stimulation of P-gp ATPase catalytic activity by steroid hormones was also observed, suggesting physical interactions and identifying a need for further investigations to understand the in vivo effects of endogenous and synthetic steroid hormones on the expression and function of P-gp. Transport mechsniam similar to estrone-sulphate is assumed.

807. Transport of Ethanolamine Phosphate (ETHAMPtr)
   Ethanolamine Phosphate [extracellular] ⇌ Ethanolamine Phosphate [cytoplasm]

808. Ethanolamine transport via diffusion  extracellular (ETHAt)
   Ethanolamine [extracellular] ⇌ Ethanolamine [cytoplasm]
   Note: taken from RBC model

809. Transport of Ethylmalonic Acid (ETHMALACte)
   Ethylmalonic Acid [cytoplasm] → Ethylmalonic Acid [extracellular]
   Note: no evidence found for such reaction, but detected in urine (HMDB00622)

810. Ethanol reversible transport (ETOHt)
   Ethanol [extracellular] ⇌ Ethanol [cytoplasm]

811. Transport of F1Alpha, Lysosomal (F1Ate)
   F1Alpha [extracellular] ⇌ F1Alpha [lysosome]

812. Transport of F1Alpha, Golgi Apparatus (F1Ate2)
   F1Alpha [extracellular] ⇌ F1Alpha [Golgi]

813. Fatty acid electroneutral transport (FATP1t)
   Hexadecanoate (N-C16:0) [cytoplasm] + Sodium [cytoplasm] ⇌ Hexadecanoate (N-C16:0) [extracellular] + Sodium [extracellular]
   Genes: SLC27A1 or SLC27A4 or SLC27A3
   Note: electroneutral transport NJ

814. Fatty acid electroneutral transport (FATP2t)
   Sodium [cytoplasm] + Octadecenoate (N-C18:1) [cytoplasm] ⇌ Sodium [extracellular] + Octadecenoate (N-C18:1) [extracellular]
   Genes: SLC27A1
   Note: electroneutral transport NJ

815. Fatty acid electroneutral transport (FATP3t)
   Sodium [cytoplasm] + Octadecanoate (N-C18:0) [cytoplasm] ⇌ Sodium [extracellular] + Octadecanoate (N-C18:0) [extracellular]
   Genes: SLC27A1
   Note: electroneutral transport NJ

816. Uptake of octadecanoate (n-C18:0) by the enterocytes (OCDCAFATPc), EC 6.2.1.3
   ATP [cytoplasm] + CoA [cytoplasm] + Octadecanoate (N-C18:0) [extracellular] → AMP [cytoplasm] + Diphosphate [cytoplasm] + Stearoyl Coenzyme A (N-C18:0 Coenzyme A) [cytoplasm]

817. Transport to Extracellular Space (FDPte)
   D-Fructose 1,6-Bisphosphate [cytoplasm] ⇌ D-Fructose 1,6-Bisphosphate [extracellular]
   Note: evidence of uptake by in cardiomyocytes, epithelial cell, endothelial cell

818. Iron  II  transport (FE2t)
   Iron (Fe2+) [extracellular] → Iron (Fe2+) [cytoplasm]

819. FMNALKPle
   Flavin Mononucleotide + H2O → Orthophosphate + Riboflavin  (extracellular)
   Genes: ACP1 or ALPI

820. Postulated transport reaction (r1106)
   Riboflavin [extracellular] ⇌ Riboflavin [cytoplasm]

821. RIBFLVte
   ATP [cytoplasm] + H2O [cytoplasm] + Riboflavin [cytoplasm] → ADP [cytoplasm] + H+ [cytoplasm] + Orthophosphate [cytoplasm] + Riboflavin [extracellular]
   Genes: SLC52A2 or SLC52A1
   Note: both entry and exit of riboflavin from the enterocytes in energy dependant and Na+ independant. Carrier protein mediated.

822. Formyl-N-Acetyl-5-Methoxykynurenamine Diffusion, Cytosol (FNA5MOXAMte)
   Formyl-N-Acetyl-5-Methoxykynurenamine [cytoplasm] ⇌ Formyl-N-Acetyl-5-Methoxykynurenamine [extracellular]
   Note: Alliphatic metabolite, like melatonin, which facilitates passive diffusion across cell membranes. Melatonin derivative, therefore, mostly synthsied by the pineal gland and released through passive diffusion.

823. Transport of N-Formimidoyl-L-Glutamate (FORGLUt)
   N-Formimidoyl-L-Glutamate [cytoplasm] ⇌ N-Formimidoyl-L-Glutamate [extracellular]
   Note: no evidence for such reaction,diffusion is assumed.

824. Blood group intracellular transport (FUC13GALACGLCGAL14ACGLCGALGLUSIDEte)
   Iii3Fuc-Nlc6Cer [extracellular] ⇌ Iii3Fuc-Nlc6Cer [cytoplasm]
   Note: unknown mechanism, however these blood groups need to make it to the extracellular surface of cells NJ

825. Blood group intracellular transport (FUC14GALACGLCGALGLUSIDEte)
   Lea Glycolipid [extracellular] ⇌ Lea Glycolipid [cytoplasm]
   Note: unknown mechanism, however these blood groups need to make it to the extracellular surface of cells NJ

826. Blood group intracellular transport (FUCACGALFUCGALACGLCGALGLUSIDEte)
   (Gal)2 (GalNac)1 (Glc)1 (GlcNac)1 (LFuc)2 (Cer)1 [extracellular] ⇌ (Gal)2 (GalNac)1 (Glc)1 (GlcNac)1 (LFuc)2 (Cer)1 [cytoplasm]
   Note: unknown mechanism, however these blood groups need to make it to the extracellular surface of cells NJ

827. Blood group intracellular transport (FUCACNGAL14ACGLCGALGLUSIDEte)
   Iv3-A-Neuac,Iii3-A-Fuc-Nlc4Cer [extracellular] ⇌ Iv3-A-Neuac,Iii3-A-Fuc-Nlc4Cer [cytoplasm]
   Note: unknown mechanism, however these blood groups need to make it to the extracellular surface of cells NJ

828. Blood group intracellular transport (FUCACNGALACGLCGALGLUSIDEte)
   Iv3-A-Neu5Ac,Iii4-A-Fuc-Lc4Cer [extracellular] ⇌ Iv3-A-Neu5Ac,Iii4-A-Fuc-Lc4Cer [cytoplasm]
   Note: unknown mechanism, however these blood groups need to make it to the extracellular surface of cells NJ

829. Blood group intracellular transport (FUCFUC12GAL14ACGLCGALGLUSIDEte)
   Ley Glycolipid [extracellular] ⇌ Ley Glycolipid [cytoplasm]
   Note: unknown mechanism, however these blood groups need to make it to the extracellular surface of cells NJ

830. Blood group intracellular transport (FUCFUC132GALACGLCGAL14ACGLCGALGLUSIDEte)
   V3Fuc,Iii3Fuc-Nlc6Cer [extracellular] ⇌ V3Fuc,Iii3Fuc-Nlc6Cer [cytoplasm]
   Note: unknown mechanism, however these blood groups need to make it to the extracellular surface of cells NJ

831. Blood group intracellular transport (FUCFUCFUCGALACGLC13GALACGLCGAL14ACGLCGALGLUSIDEte)
   (Gal)4 (Glc)1 (GlcNac)3 (LFuc)3 (Cer)1 [extracellular] ⇌ (Gal)4 (Glc)1 (GlcNac)3 (LFuc)3 (Cer)1 [cytoplasm]
   Note: unknown mechanism, however these blood groups need to make it to the extracellular surface of cells NJ

832. Blood group intracellular transport (FUCFUCFUCGALACGLCGAL14ACGLCGALGLUSIDEte)
   (Gal)3 (Glc)1 (GlcNac)2 (LFuc)3 (Cer)1 [extracellular] ⇌ (Gal)3 (Glc)1 (GlcNac)2 (LFuc)3 (Cer)1 [cytoplasm]
   Note: unknown mechanism, however these blood groups need to make it to the extracellular surface of cells NJ

833. Blood group intracellular transport (FUCFUCGALACGLCGALGLUSIDEte)
   Leb Glycolipid [extracellular] ⇌ Leb Glycolipid [cytoplasm]
   Note: unknown mechanism, however these blood groups need to make it to the extracellular surface of cells NJ

834. Blood group intracellular transport (FUCGAL14ACGLCGALGLUSIDEte)
   Lacto-N-Fucopentaosyl Iii Ceramide [extracellular] ⇌ Lacto-N-Fucopentaosyl Iii Ceramide [cytoplasm]
   Note: unknown mechanism, however these blood groups need to make it to the extracellular surface of cells NJ

835. Blood group intracellular transport (FUCGALFUCGALACGLCGALGLUSIDEte)
   (Gal)3 (Glc)1 (GlcNac)1 (LFuc)2 (Cer)1 [extracellular] ⇌ (Gal)3 (Glc)1 (GlcNac)1 (LFuc)2 (Cer)1 [cytoplasm]
   Note: unknown mechanism, however these blood groups need to make it to the extracellular surface of cells NJ

836. Transport of Fucosyl Galactosylgloboside (FUCGALGBSIDEte)
   Fucosyl Galactosylgloboside [cytoplasm] ⇌ Fucosyl Galactosylgloboside [extracellular]
   Evidence: PMID 8206147
   Note: unknown mechanism for transport - intracellular transport occurs, most details are unknown - see for example Varki glycobiology text or numerous reviews (PMID: 8206147) - extracellular transport is also made available since metabolites can get to outer plasma membrane NJ

837. Fumarate transport via diffusion (reversible) (FUMtr)
   Fumarate [extracellular] ⇌ Fumarate [cytoplasm]

838. G3PCtr
   Glycerophosphocholine [extracellular] ⇌ Glycerophosphocholine [cytoplasm]

839. Ganglioside Ga1 (Asialo Gm1) Endocytosis (GA1tl)
   Gibberellin A1 [extracellular] → Gibberellin A1 [lysosome]

840. Transport of Gal-GlcNac-Gal Globoside (GALACGLCGALGBSIDEte)
   Gal-GlcNac-Gal Globoside [cytoplasm] ⇌ Gal-GlcNac-Gal Globoside [extracellular]
   Evidence: PMID 8206147
   Note: unknown mechanism for transport - intracellular transport occurs, most details are unknown - see for example Varki glycobiology text or numerous reviews (PMID: 8206147) - extracellular transport is also made available since metabolites can get to outer plasma membrane NJ

841. Galactosamine Import (GALAMtr)
   D-Galactosamine [extracellular] ⇌ D-Galactosamine [cytoplasm]
   Note: Systematic prediction of health-relevant human-microbial co-metabolism through a computational framework

842. Blood group intracellular transport (GALFUC12GAL14ACGLCGALGLUSIDEte)
   (Gal)3 (Glc)1 (GlcNac)1 (LFuc)1 (Cer)1 [extracellular] ⇌ (Gal)3 (Glc)1 (GlcNac)1 (LFuc)1 (Cer)1 [cytoplasm]
   Note: unknown mechanism, however these blood groups need to make it to the extracellular surface of cells NJ

843. Blood group intracellular transport (GALFUCGALACGLCGAL14ACGLCGALGLUSIDEte)
   (Gal)4 (Glc)1 (GlcNac)2 (LFuc)1 (Cer)1 [extracellular] ⇌ (Gal)4 (Glc)1 (GlcNac)2 (LFuc)1 (Cer)1 [cytoplasm]
   Note: unknown mechanism, however these blood groups need to make it to the extracellular surface of cells NJ

844. Blood group intracellular transport (GALGALFUCFUCGALACGLCGALACGLCGAL14ACGLCGALGLUSIDEte)
   (Gal)6 (Glc)1 (GlcNac)3 (LFuc)2 (Cer)1 [extracellular] ⇌ (Gal)6 (Glc)1 (GlcNac)3 (LFuc)2 (Cer)1 [cytoplasm]
   Note: unknown mechanism, however these blood groups need to make it to the extracellular surface of cells NJ

845. Transport of Gal-Gal-Gal-Gal-Gal-Glc-Cer (GALGALGALTHCRMte)
   Gal-Gal-Gal-Gal-Gal-Glc-Cer [cytoplasm] ⇌ Gal-Gal-Gal-Gal-Gal-Glc-Cer [extracellular]
   Evidence: PMID 8206147
   Note: unknown mechanism for transport - intracellular transport occurs, most details are unknown - see for example Varki glycobiology text or numerous reviews (PMID: 8206147) - extracellular transport is also made available since metabolites can get to outer plasma membrane NJ

846. Galactose transport (uniport) (GALt1r)
   D-Galactose [extracellular] ⇌ D-Galactose [cytoplasm]
   Genes: SLC2A8 or SLC2A1 or SLC2A3 or SLC2A2 or SLC2A10

847. Transport of Galactitol (GALTt)
   Galactitol [cytoplasm] ⇌ Galactitol [extracellular]
   Note: no evidence for such reaction,diffusion is assumed.

848. Glucosamine transport (uniport) (GAMt1r)
   D-Glucosamine [extracellular] ⇌ D-Glucosamine [cytoplasm]
   Genes: SLC2A1 or SLC2A4 or SLC2A2

849. Globoside transport (GBSIDEte)
   Globoside [cytoplasm] ⇌ Globoside [extracellular]
   Note: unknown mechanism for transport - not known if it is energy dependent or not, recycling and IC transport is important to get it to other areas of the cell (e.g. plasma membrane) - The goal of this transporter is to get globoside to the EC plasma membrane NJ

850. Bile acid intracellular transport (GCHOLAte)
   Glycocholate [extracellular] ⇌ Glycocholate [cytoplasm]
   Note: unknown mechanism, however bile acids need to be secreted out of the cell NJ

851. Gd1b2 hs transport (GD1B2te)
   Gd1Beta [cytoplasm] ⇌ Gd1Beta [extracellular]
   Evidence: PMID 8206147
   Note: unknown mechanism for transport - intracellular transport occurs, most details are unknown - see for example Varki glycobiology text or numerous reviews (PMID: 8206147) - extracellular transport is also made available since metabolites can get to outer plasma membrane NJ

852. Gd1c hs  transport (GD1Cte)
   Gd1C [cytoplasm] ⇌ Gd1C [extracellular]
   Evidence: PMID 8206147
   Note: unknown mechanism for transport - intracellular transport occurs, most details are unknown - see for example Varki glycobiology text or numerous reviews (PMID: 8206147) - extracellular transport is also made available since metabolites can get to outer plasma membrane NJ

853. Ganglioside Gd3 Endocytosis (GD3tg)
   Gd3 [extracellular] → Gd3 [Golgi]

854. Ganglioside Gd3 Endocytosis (GD3tl)
   Gd3 [extracellular] → Gd3 [lysosome]

855. Glucose transport via membrane vesicle (GLCMter)
   D-Glucose [endoplasmic_reticulum] → D-Glucose [extracellular]

856. GLCt1r
   D-Glucose [extracellular] ⇌ D-Glucose [cytoplasm]
   Genes: SLC2A11 or SLC2A4 or SLC2A9 or SLC2A12 or SLC2A1 or SLC2A6 or SLC2A8 or SLC2A2 or SLC2A7 or SLC2A14 or SLC2A3 or SLC2A10

857. Assumed Passive Diffusion into Extracellular Space (GLCNte)
   D-Gluconate [cytoplasm] ⇌ D-Gluconate [extracellular]
   Note: no evidence found for specific transporter

858. Transport of D-Glucuronate (GLCURtr)
   D-Glucuronate [extracellular] ⇌ D-Glucuronate [cytoplasm]

859. Glutamate Transport by B0At3 (GLUB0AT3tc)
   Chloride [extracellular] + L-Glutamate [extracellular] + Sodium [extracellular] → Chloride [cytoplasm] + L-Glutamate [cytoplasm] + Sodium [cytoplasm]
   Genes: (SLC6A18) and (CLTRN)

860. Transport (ATP-Dependent) into Extracellular Space (GLUCYSte)
   ATP [cytoplasm] + Gamma-L-Glutamyl-L-Cysteine [cytoplasm] + H2O [cytoplasm] → ADP [cytoplasm] + Gamma-L-Glutamyl-L-Cysteine [extracellular] + H+ [cytoplasm] + Orthophosphate [cytoplasm]
   Note: ATP depedent transport